Methionine and cysteine metabolism in Mus musculus
Subsystem of Mus musculus (BaloniLab/iMiceBrain), a genome-scale metabolic model of Mus musculus. It holds 32 reactions and 31 genes.

reaction | equation | compartment | EC | gene rule | PMID
2AMACSULT: 2-Aminoacrylate sulfotransferase | 2-Aminoacrylic Acid + NADPH + 3'-Phosphoadenylyl Sulfate → L-Cysteic Acid + NADP+ + Adenosine 3,5-Bismonophosphate | cytoplasm | - | Sult1a1 | -
LCYSTAT: L-Cysteate:2-oxoglutarate aminotransferase | L-Cysteic Acid + 2-Oxoglutarate ⇌ L-Glutamate + 3-Sulfonatopyruvate | cytoplasm | 2.6.1.1 | Got1 | -
SLDx: L-sulfolactate dehydrogenase (NAD+) | NAD+ + (S)-3-Sulfonatolactate ⇌ H+ + NADH + 3-Sulfonatopyruvate | cytoplasm | 1.1.1.310 | Mdh1 or Mdh1b | -
CYSTA: Cysteine transaminase | 2-Oxoglutarate + L-Cysteine ⇌ L-Glutamate + 3-Mercaptopyruvate | cytoplasm | 2.6.1.1, 2.6.1.3 | Got1 | -
UNK3: 2-keto-4-methylthiobutyrate transamination | L-Glutamate + 2-Keto-4-Methylthiobutyrate ⇌ 2-Oxoglutarate + L-Methionine | cytoplasm | 2.6.1.5, 2.6.1.57 | - | -
3SALATAi: 3-sulfino-alanine transaminase (irreversible) | H+ + 2-Oxoglutarate + 3-Sulfino-L-Alanine → L-Glutamate + 3-Sulfinopyruvate | cytoplasm | 2.6.1.1 | Got1 | -
3SPYRSP: 3-sulfinopyruvate hydrolase (spotaneous reaction) | H2O + 3-Sulfinopyruvate → H+ + Pyruvate + Sulfite | cytoplasm | 3.13.1 | - | -
r0193: L-Cysteine L-homocysteine-lyase (deaminating) Cysteine metabolism EC:4.4.1.1 | H2O + L-Cysteine ⇌ Ammonium + H+ + Pyruvate + Hydrosulfide | cytoplasm | - | Cth | -
r0210: L-Serine hydro-lyase (adding homocysteine) Glycine, serine and threonine metabolism EC:4.2.1.22 | H+ + L-Serine + Hydrosulfide → H2O + L-Cysteine | cytoplasm | - | Cbs | -
r0027: NADPH:CoA-glutathione oxidoreductase EC:1.8.1.9 | NADP+ + 2 L-Cysteine ⇌ H+ + NADPH + L-Cystine | cytoplasm | 1.8.1.10 | Txnrd2 or Txnrd1 | -
SULFOX: Sulfite oxidase | H2O [cytoplasm] + Sulfite [cytoplasm] + 2 Ferricytochrome C [mitochondrion] → 2 H+ [cytoplasm] + Sulfate [cytoplasm] + 2 Ferrocytochrome C [mitochondrion] | several | 1.8.2.1 | Suox | -
r0595: 3-Mercaptopyruvate:cyanide sulfurtransferase Cysteine metabolism EC:2.8.1.2 | H+ + Sulfite + 3-Mercaptopyruvate → Pyruvate + Thiosulfate | cytoplasm | - | Mpst or Tst | -
HMR_6515: 3-Mercaptopyruvate:Cyanide Sulfurtransferase | Sulfite + 3-Mercaptopyruvate → Pyruvate + Thiosulfate | cytoplasm | - | Mpst or Tst | -
METAT: Methionine adenosyltransferase | H2O + ATP + L-Methionine → Orthophosphate + S-Adenosyl-L-Methionine + Diphosphate | cytoplasm | 2.5.1.6 | Mat1a or (Mat2b and Mat2a) | -
HMR_3915: Histamine N-Methyltransferase | S-Adenosyl-L-Methionine + 5,6,7,8-Tetrahydrofolate → S-Adenosyl-L-Homocysteine + 5-Methyltetrahydrofolate | cytoplasm | - | Hnmt | -
METS: Methionine synthase | 5-Methyltetrahydrofolate + L-Homocysteine → H+ + L-Methionine + 5,6,7,8-Tetrahydrofolate | cytoplasm | 2.1.1.13 | Mtr | -
RE2640C: N-Acyl-Aliphatic-L-Amino Acid Amidohydrolase | H2O + N-Acetylmethionine ⇌ Acetate + L-Methionine | cytoplasm | 3.5.1.14 | Acy1 | -
AHCi: Adenosylhomocysteinase | H2O + S-Adenosyl-L-Homocysteine ⇌ Adenosine + L-Homocysteine | cytoplasm | 3.3.1.1 | Ahcy or Ahcyl1 | -
LHCYSTIN: Formation of Homocystine | 2 Reduced Glutathione + L-Homocystine ⇌ 2 L-Homocysteine + Glutathione Disulfide (Oxidized Glutathione) | cytoplasm | - | - | -
CYSTS: Cystathionine beta synthase | L-Serine + L-Homocysteine → H2O + L-Cystathionine | cytoplasm | 4.2.1.22 | Cbs | -
CYSTGL: Cystathionine g lyase | H2O + L-Cystathionine → Ammonium + 2-Oxobutanoate + L-Cysteine | cytoplasm | 4.4.1.1 | Cth | -
HMR_4701: S-Adenosyl-L-Methionine:Sarcosine N-Methyltransferase | H+ + S-Adenosyl-L-Homocysteine + N,N-Dimethylglycine → S-Adenosyl-L-Methionine + Sarcosine | cytoplasm | - | Sardh or Dmgdh | -
MCLORi: 3-Mercaptolactate:NAD+ oxidoreductase irreversible | H+ + NADH + 3-Mercaptopyruvate ⇌ NAD+ + 3-Mercaptolactate | cytoplasm | 1.1.1.27 | Ldhal6b or (Ldhb and Ldha) or Uevld or Ldhc or Ldhb or Ldha | -
MCPST: 3-mercaptopyruvate sulfurtransferase | Hydrogen Cyanide + 3-Mercaptopyruvate → H+ + Pyruvate + Thiocyanate | cytoplasm | 2.8.1.2 | Mpst | -
3SALATAim: 3-sulfino-alanine transaminase (irreversible), mitochondrial | H+ + 2-Oxoglutarate + 3-Sulfino-L-Alanine → L-Glutamate + 3-Sulfinopyruvate | mitochondrion | 2.6.1.1 | Got2 | -
3SPYRSPm: 3-sulfinopyruvate hydrolase (spotaneous reaction), mitochondrial | H2O + 3-Sulfinopyruvate → H+ + Pyruvate + Sulfite | mitochondrion | 3.13.1 | - | -
r0142: Sulfite:oxygen oxidoreductase Sulfur metabolism EC:1.8.3.1 | Oxygen + H2O + Sulfite → Hydrogen Peroxide + Sulfate | mitochondrion | 1.8.3.1 | Suox | -
SLDt: L-sulfolactate transport (cytosol to extracellular) | (S)-3-Sulfonatolactate [cytoplasm] → (S)-3-Sulfonatolactate [extracellular] | several | - | - | -
r0281: Putrescine:oxygen oxidoreductase (deaminating) Urea cycle and metabolism of amino groups EC:1.4.3.6 | H2O + Oxygen + Putrescine → Ammonium + Hydrogen Peroxide + 4-Aminobutanal | extracellular | 1.4.3.10, 1.4.3.22, 1.4.3.6 | Aoc1 | -
SERD_L: L-serine deaminase | L-Serine → Ammonium + Pyruvate | cytoplasm | 4.3.1.15, 4.3.1.17, 4.3.1.19 | Sds | -
HMR_5387: 5- (Methylthio)-2, 3-Dioxopentyl-Phosphate Phosphohydrolase (Isomerizing) | H2O + 2,3-Diketo-5-Methylthio-1-Phosphopentane → Orthophosphate + 1,2-Dihydroxy-5-(Methylthio)Pent-1-En-3-One | cytoplasm | - | Enoph1 | -
HMR_5389: 1, 2-Dihydroxy-5- (Methylthio)Pent-1-En-3-One:Oxygen Oxidoreductase (Formate-Forming) | Oxygen + 1,2-Dihydroxy-5-(Methylthio)Pent-1-En-3-One → 2 H+ + Formate + 2-Keto-4-Methylthiobutyrate | cytoplasm | - | Adi1 | -